AGORA 1.03 Hafnia alvei BIDMC 31: NAD metabolism
Organism: Hafnia alvei BIDMC 31
20 reactions and 19 genes.

reaction | equation | compartment | EC | gene rule | PMID
ASPO1: L-aspartate oxidase | L-aspartate(1-) + H2O + O2 → Hydrogen peroxide + Ammonium + Oxaloacetate | cytosol | 1.4.3.16, 1.4.3.2 | g.209992.CDS.3494 | -
ASPO5: L-aspartate oxidase | L-aspartate(1-) + Fumarate → H+ + Iminoaspartate + Succinate | cytosol | 1.5.99 | - | -
QULNS: quinolinate synthase | Dihydroxyacetone phosphate + Iminoaspartate → 2 H2O + phosphate + quinolinate(2-) | cytosol | 2.5.1.72 | g.209992.CDS.252 | -
NNDPR: Nicotinate-Nucleotide Diphosphorylase (Carboxylating) | 2 H+ + 5-Phospho-alpha-D-ribose 1-diphosphate + quinolinate(2-) → CO2 + Nicotinate D-ribonucleotide + Diphosphate | cytosol | 2.4.2.19 | g.209992.CDS.884 | -
NNATr: Nicotinate-Nucleotide Adenylyltransferase | ATP + H+ + Nicotinate D-ribonucleotide → Deamino-NAD+ + Diphosphate | cytosol | 2.7.7.1, 2.7.7.18 | g.209992.CDS.61 or g.209992.CDS.61 | -
NADS1: NAD synthase (nh3) | ATP + Deamino-NAD+ + Ammonium → AMP + H+ + NAD+ + Diphosphate | cytosol | 6.3.1.5, 6.3.5.1 | g.209992.CDS.1076 | -
NADS2: NAD Synthase (Glutamine-Hydrolysing) | ATP + Deamino-NAD+ + L-glutamine + H2O → AMP + L-glutamate(1-) + H+ + NAD+ + Diphosphate | cytosol | 6.3.5.1 | - | -
NNDMBRT: Nicotinate-nucleotide dimethylbenzimidazole phosphoribosyltransferase | 5,6-Dimethylbenzimidazole + Nicotinate D-ribonucleotide → N1-(5-Phospho-alpha-D-ribosyl)-5,6-dimethylbenzimidazole + H+ + Nicotinate | cytosol | 2.4.2.21 | g.209992.CDS.3693 or g.209992.CDS.2543 | -
NAPRT: NAPRTase | H+ + Nicotinate + 5-Phospho-alpha-D-ribose 1-diphosphate → Nicotinate D-ribonucleotide + Diphosphate | cytosol | 2.4.2.11 | g.209992.CDS.1245 | -
NT5C: Nicotinate D-Ribonucleotide Phosphohydrolase | H2O + Nicotinate D-ribonucleotide → Nicotinate D-ribonucleoside + phosphate | cytosol | 3.1.3.-, 3.1.3.5 | g.209992.CDS.4529 or g.209992.CDS.148 | -
NP1_r: nucleotide phosphatase | H+ + Nicotinate + alpha-D-Ribose 1-phosphate ⇌ Nicotinate D-ribonucleoside + phosphate | cytosol | 2.4.2.1 | g.209992.CDS.32 or g.209992.CDS.1307 | -
ASPO6: L-aspartate oxidase | L-aspartate(1-) + O2 → Hydrogen peroxide + H+ + Iminoaspartate | cytosol | 1.4.3.16 | g.209992.CDS.3494 | -
NADK: NAD Kinase | ATP + NAD+ → ADP + H+ + NADP+ | cytosol | 2.7.1.23 | g.209992.CDS.3748 | -
NADK2: NAD kinase (dTTP) | dTTP + NAD+ → dTDP + H+ + NADP+ | cytosol | 2.7.1.23 | g.209992.CDS.3748 | -
NMNAT: nicotinamide-nucleotide adenylyltransferase | ATP + H+ + NMN → NAD+ + Diphosphate | cytosol | 2.7.7.1, 2.7.7.18 | g.209992.CDS.387 or g.209992.CDS.61 | -
NMNPH: NMN phosphatase | ADP + H+ + NMN → ATP + N-Ribosylnicotinamide | cytosol | - | g.209992.CDS.387 or g.209992.CDS.889 | -
PNP: Purine-Nucleoside Phosphorylase | phosphate + N-Ribosylnicotinamide ⇌ H+ + Nicotinamide + alpha-D-Ribose 1-phosphate | cytosol | 2.4.2, 2.4.2.1 | g.209992.CDS.32 or g.209992.CDS.1307 | -
NNAM: nicotinamidase | H2O + Nicotinamide → Nicotinate + Ammonium | cytosol | 3.5.1.19 | g.209992.CDS.1991 | -
THD1: NAD(P) transhydrogenase (B-specific) | NAD+ + NADPH ⇌ NADH + NADP+ | cytosol | - | g.209992.CDS.4238 or g.209992.CDS.1847 or g.209992.CDS.1951 | -
THD2: NAD(P) transhydrogenase | 2 H+ [extracellular space] + NADH [cytosol] + NADP+ [cytosol] → 2 H+ [cytosol] + NAD+ [cytosol] + NADPH [cytosol] | several | 1.6.1.1 | (g.209992.CDS.1847 and g.209992.CDS.1951) or g.209992.CDS.4238 | -